A KEGG organism pathway
Organism: Citrobacter sp. Y3 (Prokaryotes > Bacteria > Enterobacteria > Citrobacter)
Projected from a reference pathway through KEGG orthologs, so not all of it need apply to this organism.
Only part of this genome's gene assignments is listed here. (part 2 of 2)

[Further reactions]
L-Glutamyl-tRNA(Glu) <=> (S)-4-Amino-5-oxopentanoate. L-Glutamyl-tRNA(Glu) + NADPH + H+ <=> (S)-4-Amino-5-oxopentanoate + tRNA(Glu) + NADP+ (R04109, EC 1.2.1.70). Catalysed by glutamyl-tRNA reductase: hemA (HAP28_13305).
(S)-4-Amino-5-oxopentanoate <=> 5-Aminolevulinate. 5-Aminolevulinate <=> (S)-4-Amino-5-oxopentanoate (R02272, EC 5.4.3.8). Catalysed by glutamate-1-semialdehyde 2,1-aminomutase: hemL (HAP28_05745).
5-Aminolevulinate <=> Porphobilinogen. 2 5-Aminolevulinate <=> Porphobilinogen + 2 H2O (R00036, EC 4.2.1.24). Catalysed by porphobilinogen synthase: hemB (HAP28_06425).
Porphobilinogen <=> Hydroxymethylbilane. 4 Porphobilinogen + H2O <=> Hydroxymethylbilane + 4 Ammonia (R00084, EC 2.5.1.61). Catalysed by hydroxymethylbilane synthase: hemC (HAP28_24815).
Hydroxymethylbilane <=> Uroporphyrinogen III. Hydroxymethylbilane <=> Uroporphyrinogen III + H2O (R03165, EC 4.2.1.75). Catalysed by uroporphyrinogen-III synthase: hemD (HAP28_24820).
Uroporphyrinogen III <=> Precorrin 2. 2 S-Adenosyl-L-methionine + Uroporphyrinogen III <=> 2 S-Adenosyl-L-homocysteine + Precorrin 2 (R03194, EC 2.1.1.107). Catalysed by uroporphyrin-III C-methyltransferase / precorrin-2 dehydrogenase / sirohydrochlorin ferrochelatase: cobA (HAP28_02030); uroporphyrin-III C-methyltransferase: cobA (HAP28_08200); uroporphyrin-III C-methyltransferase: hemX (HAP28_24825).
Precorrin 2 <=> Sirohydrochlorin. Precorrin 2 + NAD+ <=> Sirohydrochlorin + NADH + H+ (R03947, EC 1.3.1.76). Catalysed by uroporphyrin-III C-methyltransferase / precorrin-2 dehydrogenase / sirohydrochlorin ferrochelatase: cobA.
Isocitrate <=> Glyoxylate. Isocitrate <=> Succinate + Glyoxylate (R00479, EC 4.1.3.1). Catalysed by isocitrate/methylisocitrate lyase: aceA.
3-Phospho-D-glycerate <=> 3-Phosphonooxypyruvate. 3-Phospho-D-glycerate + NAD+ <=> 3-Phosphonooxypyruvate + NADH + H+ (R01513, EC 1.1.1.95). Catalysed by D-3-phosphoglycerate dehydrogenase / 2-oxoglutarate reductase: serA (HAP28_21255).
Glycerone phosphate <=> Methylglyoxal. Glycerone phosphate <=> Methylglyoxal + Orthophosphate (R01016, EC 4.2.3.3). Catalysed by methylglyoxal synthase: mgsA (HAP28_09445).
D-Ribose 5-phosphate <=> 5-Phospho-alpha-D-ribose 1-diphosphate. ATP + D-Ribose 5-phosphate <=> AMP + 5-Phospho-alpha-D-ribose 1-diphosphate (R01049, EC 2.7.6.1). Catalysed by ribose-phosphate pyrophosphokinase: prs (HAP28_13320).
L-Serine <=> O-Acetyl-L-serine. L-Serine + Acetyl-CoA <=> O-Acetyl-L-serine + CoA (R00586, EC 2.3.1.30). Catalysed by serine O-acetyltransferase: cysE (HAP28_00810).
Hydrogen sulfide + O-Acetyl-L-serine <=> Acetate + L-Cysteine. O-Acetyl-L-serine + Hydrogen sulfide <=> L-Cysteine + Acetate (R00897, EC 2.5.1.47). Catalysed by cysteine synthase: cysK (HAP28_13670).
L-Serine <=> 5,10-Methylenetetrahydromethanopterin. L-Serine + 5,6,7,8-Tetrahydromethanopterin <=> 5,10-Methylenetetrahydromethanopterin + Glycine + H2O (R09099, EC 2.1.2.1). Catalysed by glycine hydroxymethyltransferase: glyA.
2-Phospho-D-glycerate <=> 3-Phospho-D-glycerate (R01518, EC 5.4.2.11, 5.4.2.12). Catalysed by 2,3-bisphosphoglycerate-dependent phosphoglycerate mutase: gpmA (HAP28_08380); 2,3-bisphosphoglycerate-independent phosphoglycerate mutase: gpmM (HAP28_00785); 2,3-bisphosphoglycerate-dependent phosphoglycerate mutase: gpmB (HAP28_04920).
alpha-D-Glucose 6-phosphate <=> beta-D-Fructose 6-phosphate (R02740, EC 5.3.1.9). Catalysed by glucose-6-phosphate isomerase: pgi.
Toluate <=> cis-1,2-Dihydroxy-4-methylcyclohexa-3,5-diene-1-carboxylate. Toluate + Oxygen + NADPH + H+ <=> cis-1,2-Dihydroxy-4-methylcyclohexa-3,5-diene-1-carboxylate + NADP+ (R05291, EC 1.14.12.-). Catalysed by benzoate/toluate 1,2-dioxygenase subunit beta: benB.
4-Maleylacetoacetate <=> 4-Fumarylacetoacetate (R03181, EC 5.2.1.2). Catalysed by maleylacetoacetate isomerase: maiA (HAP28_16555).
2,5-Dihydroxybenzoate <=> Maleylpyruvate. 2,5-Dihydroxybenzoate + Oxygen <=> Maleylpyruvate (R02656, EC 1.13.11.4). Catalysed by gentisate 1,2-dioxygenase: gtdA (HAP28_16565).
3,4-Dihydroxybenzoate <=> 3-Carboxy-cis,cis-muconate. 3,4-Dihydroxybenzoate + Oxygen <=> 3-Carboxy-cis,cis-muconate (R01631, EC 1.13.11.3). Catalysed by protocatechuate 3,4-dioxygenase, alpha subunit: pcaG (HAP28_12430); protocatechuate 3,4-dioxygenase, beta subunit: pcaH (HAP28_12425).
Formate <=> CO2. Formate + NAD+ <=> H+ + CO2 + NADH (R00519, EC 1.17.1.9). Catalysed by formate dehydrogenase major subunit: fdnG (HAP28_24390); formate dehydrogenase iron-sulfur subunit: fdoH (HAP28_24395); formate dehydrogenase subunit gamma: fdoI (HAP28_24400).
4-Hydroxybenzoate <=> 3,4-Dihydroxybenzoate. 4-Hydroxybenzoate + Oxygen + NADPH + H+ <=> 3,4-Dihydroxybenzoate + NADP+ + H2O (R01298, EC 1.14.13.2). Catalysed by p-hydroxybenzoate 3-monooxygenase: pobA (HAP28_21430).
Benzoate <=> (1R,6S)-1,6-Dihydroxycyclohexa-2,4-diene-1-carboxylate. Benzoate + NADPH + H+ + Oxygen <=> (1R,6S)-1,6-Dihydroxycyclohexa-2,4-diene-1-carboxylate + NADP+ (R05622, EC 1.14.12.10). Catalysed by benzoate/toluate 1,2-dioxygenase subunit beta: benB.
S-Formylglutathione <=> Formate. S-Formylglutathione + H2O <=> Formate + Glutathione (R00527, EC 3.1.2.12). Catalysed by S-formylglutathione hydrolase: fghA (HAP28_16635).
Coenzyme F420 <=> Reduced coenzyme F420. Coenzyme F420 + Hydrogen <=> Reduced coenzyme F420 (R03025, EC 1.12.98.1). Catalysed by coenzyme F420 hydrogenase subunit beta: HAP28_16175.
D-Gluconic acid <=> 6-Phospho-D-gluconate. ATP + D-Gluconic acid <=> ADP + 6-Phospho-D-gluconate (R01737, EC 2.7.1.12). Catalysed by gluconokinase: gntK (HAP28_01750), idnK (HAP28_21880).
D-Gluconic acid <=> 2-Keto-D-gluconic acid. D-Gluconic acid + NADP+ <=> 2-Keto-D-gluconic acid + NADPH + H+ (R01739, EC 1.1.1.215). Catalysed by glyoxylate/hydroxypyruvate/2-ketogluconate reductase: ghrB.
2-Dehydro-3-deoxy-D-gluconate <=> (4S)-4,6-Dihydroxy-2,5-dioxohexanoate. 2-Dehydro-3-deoxy-D-gluconate + NAD+ <=> (4S)-4,6-Dihydroxy-2,5-dioxohexanoate + NADH + H+ (R01542, EC 1.1.1.127). Catalysed by 2-dehydro-3-deoxy-D-gluconate 5-dehydrogenase: kduD (HAP28_10920), kduD (HAP28_20585).
L-Aspartate 4-semialdehyde <=> (2S,4S)-4-Hydroxy-2,3,4,5-tetrahydrodipicolinate. L-Aspartate 4-semialdehyde + Pyruvate <=> (2S,4S)-4-Hydroxy-2,3,4,5-tetrahydrodipicolinate + H2O (R10147, EC 4.3.3.7). Catalysed by 4-hydroxy-tetrahydrodipicolinate synthase: dapA (HAP28_18555).
3-Hydroxypimeloyl-CoA <=> 3-Oxopimeloyl-CoA. 3-Hydroxypimeloyl-CoA + NAD+ <=> 3-Oxopimeloyl-CoA + NADH + H+ (R05305, EC 1.1.1.35). Catalysed by 3-hydroxyacyl-CoA dehydrogenase / enoyl-CoA hydratase / 3-hydroxybutyryl-CoA epimerase: fadJ; 3-hydroxyacyl-CoA dehydrogenase / enoyl-CoA hydratase / 3-hydroxybutyryl-CoA epimerase / enoyl-CoA isomerase: fadB.
3-Oxopimeloyl-CoA <=> Glutaryl-CoA. 3-Oxopimeloyl-CoA + CoA <=> Glutaryl-CoA + Acetyl-CoA (R05586, EC 2.3.1.16). Catalysed by acetyl-CoA acyltransferase: fadI, fadA.
Xanthine <=> Urate. Xanthine + NAD+ + H2O <=> Urate + NADH + H+ (R02103, EC 1.17.1.4). Catalysed by xanthine dehydrogenase molybdenum-binding subunit: xdhA (HAP28_21030); xanthine dehydrogenase FAD-binding subunit: xdhB (HAP28_21035); xanthine dehydrogenase iron-sulfur-binding subunit: xdhC (HAP28_21040).
Urea <=> HCO3- + Ammonia. Urea + 2 H2O <=> HCO3- + 2 Ammonia (R13420, EC 3.5.1.5). Catalysed by urease subunit alpha: ureC (HAP28_03760); urease subunit beta: HAP28_03765.
Ammonia <=> L-Glutamine. ATP + L-Glutamate + Ammonia <=> ADP + Orthophosphate + L-Glutamine (R00253, EC 6.3.1.2). Catalysed by glutamine synthetase: glnA (HAP28_24525).
Dimethyl sulfide <=> Dimethyl sulfoxide. Dimethyl sulfide + Menaquinone + H2O <=> Dimethyl sulfoxide + Menaquinol (R09501, EC 1.8.5.3). Catalysed by anaerobic dimethyl sulfoxide reductase subunit B: dmsB (HAP28_09155), dmsB (HAP28_11705), dmsB (HAP28_22780).
3'-Phosphoadenylyl sulfate <=> Adenylyl sulfate. 3'-Phosphoadenylyl sulfate + H2O <=> Adenylyl sulfate + Orthophosphate (R00508, EC 3.1.3.7). Catalysed by 3'(2'), 5'-bisphosphate nucleotidase: cysQ (HAP28_22240).
O-Succinyl-L-homoserine + Hydrogen sulfide <=> L-Homocysteine + Succinate (R01288, EC 2.5.1.48). Catalysed by cystathionine gamma-synthase: metB (HAP28_23850).
Thiosulfate <=> Sulfite. Thiosulfate + Cyanide ion <=> Sulfite + Thiocyanate (R01931, EC 2.8.1.1). Catalysed by thiosulfate/3-mercaptopyruvate sulfurtransferase: sseA (HAP28_18740); thiosulfate sulfurtransferase: glpE (HAP28_01820).
Thiosulfate <=> Tetrathionate. Tetrathionate + 2 e- <=> 2 Thiosulfate (R10150). Catalysed by tetrathionate reductase subunit A: ttrA (HAP28_11210); tetrathionate reductase subunit B: ttrB (HAP28_11220); tetrathionate reductase subunit C: ttrC (HAP28_11215).
D-Glucose 1-phosphate <=> UDP-glucose. UTP + D-Glucose 1-phosphate <=> Diphosphate + UDP-glucose (R00289, EC 2.7.7.9). Catalysed by UTP--glucose-1-phosphate uridylyltransferase: galU (HAP28_13165), galF (HAP28_16215).
UDP-glucose <=> UDP-glucuronate. UDP-glucose + H2O + 2 NAD+ <=> UDP-glucuronate + 2 NADH + 2 H+ (R00286, EC 1.1.1.22). Catalysed by UDPglucose 6-dehydrogenase: ugd (HAP28_16135).
O-Phospho-L-serine <=> L-Serine. O-Phospho-L-serine + H2O <=> L-Serine + Orthophosphate (R00582, EC 3.1.3.3). Catalysed by phosphoserine phosphatase: serB (HAP28_21285).
(R)-Lactate <=> Pyruvate. (R)-Lactate + NAD+ <=> Pyruvate + NADH + H+ (R00704, EC 1.1.1.28). Catalysed by D-lactate dehydrogenase (quinone): dld (HAP28_16510).
Ethanol <=> Acetaldehyde. Ethanol + NADP+ <=> Acetaldehyde + NADPH + H+ (R00746, EC 1.1.1.2). Catalysed by alcohol/geraniol dehydrogenase (NADP+): HAP28_21875.
Ethanol <=> Acetaldehyde. Ethanol + NAD+ <=> Acetaldehyde + NADH + H+ (R00754, EC 1.1.1.1). Catalysed by alcohol dehydrogenase: eutG (HAP28_18420); acetaldehyde dehydrogenase / alcohol dehydrogenase: adhE.
D-Fructose 1-phosphate <=> Glycerone phosphate. D-Fructose 1-phosphate <=> Glycerone phosphate + D-Glyceraldehyde (R02568, EC 4.1.2.13). Catalysed by fructose-bisphosphate aldolase, class II: fba, HAP28_24340; fructose-bisphosphate aldolase, class I: fbaB.
D-Glucose 1-phosphate <=> alpha-D-Glucose. D-Glucose 1-phosphate + H2O <=> alpha-D-Glucose + Orthophosphate (R00947, EC 3.1.3.10). Catalysed by glucose-1-phosphatase: agp (HAP28_09960); glucose-1-phosphatase: yihX (HAP28_24455).
alpha-D-Glucose <=> beta-D-Glucose (R01602, EC 5.1.3.3). Catalysed by aldose 1-epimerase: galM (HAP28_08385).
beta-D-Glucose <=> beta-D-Glucose 6-phosphate. ATP + beta-D-Glucose <=> ADP + beta-D-Glucose 6-phosphate (R01600, EC 2.7.1.2). Catalysed by glucokinase: glk (HAP28_18100).
alpha-D-Glucose <=> alpha-D-Glucose 6-phosphate. ATP + alpha-D-Glucose <=> ADP + alpha-D-Glucose 6-phosphate (R01786, EC 2.7.1.2). Catalysed by glucokinase: glk.
D-Glucose 1-phosphate <=> alpha-D-Glucose 6-phosphate (R00959, EC 5.4.2.2). Catalysed by phosphoglucomutase: pgm (HAP28_08000).
Butanal <=> Butanoyl-CoA. Butanal + CoA + NAD+ <=> Butanoyl-CoA + NADH + H+ (R01172, EC 1.2.1.10). Catalysed by acetaldehyde dehydrogenase / alcohol dehydrogenase: adhE.
Benzoyl phosphate <=> Benzoate. Benzoyl phosphate + H2O <=> Benzoate + Orthophosphate (R01421, EC 3.6.1.7). Catalysed by acylphosphatase: yccX (HAP28_09470).
D-Glucuronate <=> D-Fructuronate (R01482, EC 5.3.1.12). Catalysed by glucuronate isomerase: uxaC.
Pyridoxamine <=> Pyridoxal. Pyridoxamine + H2O + Oxygen <=> Pyridoxal + Ammonia + Hydrogen peroxide (R01710, EC 1.4.3.5). Catalysed by pyridoxamine 5'-phosphate oxidase: pdxH (HAP28_11455).
Pyridoxine <=> Pyridoxal. Pyridoxine + Oxygen <=> Pyridoxal + Hydrogen peroxide (R01711, EC 1.4.3.5). Catalysed by pyridoxamine 5'-phosphate oxidase: pdxH.
L-Homoserine <=> O-Phospho-L-homoserine. ATP + L-Homoserine <=> ADP + O-Phospho-L-homoserine (R01771, EC 2.7.1.39). Catalysed by homoserine kinase: thrB (HAP28_04975).
O-Phospho-L-homoserine <=> L-Threonine. O-Phospho-L-homoserine + H2O <=> L-Threonine + Orthophosphate (R01466, EC 4.2.3.1). Catalysed by threonine synthase: thrC (HAP28_04980).
L-Threonine <=> Glycine. L-Threonine <=> Glycine + Acetaldehyde (R00751, EC 4.1.2.48). Catalysed by threonine aldolase: ltaE (HAP28_09000).
L-Homoserine <=> L-Aspartate 4-semialdehyde. L-Homoserine + NAD+ <=> L-Aspartate 4-semialdehyde + NADH + H+ (R01773, EC 1.1.1.3). Catalysed by bifunctional aspartokinase / homoserine dehydrogenase 1: thrA.
L-Homoserine <=> L-Aspartate 4-semialdehyde. L-Homoserine + NADP+ <=> L-Aspartate 4-semialdehyde + NADPH + H+ (R01775, EC 1.1.1.3). Catalysed by bifunctional aspartokinase / homoserine dehydrogenase 1: thrA.
L-Homoserine <=> O-Succinyl-L-homoserine. Succinyl-CoA + L-Homoserine <=> CoA + O-Succinyl-L-homoserine (R01777, EC 2.3.1.46). Catalysed by homoserine O-succinyltransferase/O-acetyltransferase: metA (HAP28_23425).
L-Rhamnose <=> L-Rhamnulose (R02437, EC 5.3.1.14). Catalysed by L-rhamnose isomerase: rhaA (HAP28_24265).
L-Rhamnulose <=> L-Rhamnulose 1-phosphate. ATP + L-Rhamnulose <=> ADP + L-Rhamnulose 1-phosphate (R03014, EC 2.7.1.5). Catalysed by rhamnulokinase: rhaB (HAP28_24260).
L-Rhamnulose 1-phosphate <=> (S)-Lactaldehyde + Glycerone phosphate. L-Rhamnulose 1-phosphate <=> Glycerone phosphate + (S)-Lactaldehyde (R02263, EC 4.1.2.19). Catalysed by rhamnulose-1-phosphate aldolase: rhaD (HAP28_24270).
(S)-Lactaldehyde <=> (S)-Lactate. (S)-Lactaldehyde + NAD+ + H2O <=> (S)-Lactate + NADH + H+ (R01446, EC 1.2.1.22). Catalysed by lactaldehyde dehydrogenase / glycolaldehyde dehydrogenase: aldA.
L-Rhamnonate <=> 2-Dehydro-3-deoxy-L-rhamnonate. L-Rhamnonate <=> 2-Dehydro-3-deoxy-L-rhamnonate + H2O (R03774, EC 4.2.1.90). Catalysed by L-rhamnonate dehydratase: rhmD (HAP28_17090).
2-Dehydro-3-deoxy-L-rhamnonate <=> (S)-Lactaldehyde. 2-Dehydro-3-deoxy-L-rhamnonate <=> (S)-Lactaldehyde + Pyruvate (R02261, EC 4.1.2.53). Catalysed by 2-dehydro-3-deoxy-L-rhamnonate aldolase: yfaU (HAP28_17080).
N-Succinyl-LL-2,6-diaminoheptanedioate <=> LL-2,6-Diaminoheptanedioate. N-Succinyl-LL-2,6-diaminoheptanedioate + H2O <=> Succinate + LL-2,6-Diaminoheptanedioate (R02734, EC 3.5.1.18). Catalysed by succinyl-diaminopimelate desuccinylase: dapE (HAP28_18520).
LL-2,6-Diaminoheptanedioate <=> meso-2,6-Diaminoheptanedioate (R02735, EC 5.1.1.7). Catalysed by diaminopimelate epimerase: dapF (HAP28_24795).
meso-2,6-Diaminoheptanedioate <=> L-Lysine. meso-2,6-Diaminoheptanedioate <=> L-Lysine + CO2 (R00451, EC 4.1.1.20). Catalysed by diaminopimelate decarboxylase: lysA (HAP28_20565).
L-Fucose <=> L-Fuculose (R03163, EC 5.3.1.25, 5.3.1.3). Catalysed by L-fucose/D-arabinose isomerase: fucI (HAP28_20380).
L-Fuculose <=> L-Fuculose 1-phosphate. ATP + L-Fuculose <=> ADP + L-Fuculose 1-phosphate (R03241, EC 2.7.1.51). Catalysed by L-fuculokinase: fucK (HAP28_20385).
L-Fuculose 1-phosphate <=> (S)-Lactaldehyde + Glycerone phosphate. L-Fuculose 1-phosphate <=> Glycerone phosphate + (S)-Lactaldehyde (R02262, EC 4.1.2.17). Catalysed by L-fuculose-phosphate aldolase: fucA (HAP28_20355).
D-Fructose <=> D-Fructose 1-phosphate. Protein N(pi)-phospho-L-histidine + D-Fructose <=> Protein histidine + D-Fructose 1-phosphate (R03232, EC 2.7.1.202). Catalysed by fructose PTS system EIIBC or EIIC component: fruA (HAP28_16685).
2-Carboxy-2,5-dihydro-5-oxofuran-2-acetate <=> 2-Oxo-2,3-dihydrofuran-5-acetate. 2-Carboxy-2,5-dihydro-5-oxofuran-2-acetate <=> 2-Oxo-2,3-dihydrofuran-5-acetate + CO2 (R03470, EC 4.1.1.44). Catalysed by 4-carboxymuconolactone decarboxylase: pcaC (HAP28_12655).
Geraniol <=> Geranial. Geraniol + NADP+ <=> Geranial + NADPH + H+ (R03581, EC 1.1.1.183). Catalysed by alcohol/geraniol dehydrogenase (NADP+): HAP28_21875.
3-Hydroxy-3-(4-methylpent-3-en-1-yl)glutaryl-CoA <=> 7-Methyl-3-oxo-6-octenoyl-CoA. 3-Hydroxy-3-(4-methylpent-3-en-1-yl)glutaryl-CoA <=> 7-Methyl-3-oxo-6-octenoyl-CoA + Acetate (R08090, EC 4.1.3.4). Catalysed by hydroxymethylglutaryl-CoA lyase: HAP28_21630.
7-Methyl-3-oxo-6-octenoyl-CoA <=> 5-Methylhex-4-enoyl-CoA + Acetyl-CoA. 7-Methyl-3-oxo-6-octenoyl-CoA + CoA <=> 5-Methylhex-4-enoyl-CoA + Acetyl-CoA (R08091, EC 2.3.1.16). Catalysed by acetyl-CoA acyltransferase: fadI, fadA.
(2E)-5-Methylhexa-2,4-dienoyl-CoA <=> 3-Hydroxy-5-methylhex-4-enoyl-CoA. (2E)-5-Methylhexa-2,4-dienoyl-CoA + H2O <=> 3-Hydroxy-5-methylhex-4-enoyl-CoA (R08093, EC 4.2.1.17). Catalysed by 3-hydroxyacyl-CoA dehydrogenase / enoyl-CoA hydratase / 3-hydroxybutyryl-CoA epimerase: fadJ; 3-hydroxyacyl-CoA dehydrogenase / enoyl-CoA hydratase / 3-hydroxybutyryl-CoA epimerase / enoyl-CoA isomerase: fadB.
3-Hydroxy-5-methylhex-4-enoyl-CoA <=> 5-Methyl-3-oxo-4-hexenoyl-CoA. 3-Hydroxy-5-methylhex-4-enoyl-CoA + NAD+ <=> 5-Methyl-3-oxo-4-hexenoyl-CoA + NADH + H+ (R08094, EC 1.1.1.35). Catalysed by 3-hydroxyacyl-CoA dehydrogenase / enoyl-CoA hydratase / 3-hydroxybutyryl-CoA epimerase: fadJ; 3-hydroxyacyl-CoA dehydrogenase / enoyl-CoA hydratase / 3-hydroxybutyryl-CoA epimerase / enoyl-CoA isomerase: fadB.
5-Methyl-3-oxo-4-hexenoyl-CoA <=> 3-Methylcrotonyl-CoA. 5-Methyl-3-oxo-4-hexenoyl-CoA + CoA <=> 3-Methylcrotonyl-CoA + Acetyl-CoA (R08095, EC 2.3.1.16). Catalysed by acetyl-CoA acyltransferase: fadI, fadA.
O-Phospho-L-serine <=> 3-Phosphonooxypyruvate. O-Phospho-L-serine + 2-Oxoglutarate <=> 3-Phosphonooxypyruvate + L-Glutamate (R04173, EC 2.6.1.52). Catalysed by phosphoserine aminotransferase: serC (HAP28_09200).
2,3,4,5-Tetrahydrodipicolinate <=> (2S,4S)-4-Hydroxy-2,3,4,5-tetrahydrodipicolinate. 2,3,4,5-Tetrahydrodipicolinate + NAD+ + H2O <=> (2S,4S)-4-Hydroxy-2,3,4,5-tetrahydrodipicolinate + NADH + H+ (R04198, EC 1.17.1.8). Catalysed by 4-hydroxy-tetrahydrodipicolinate reductase: dapB (HAP28_05135).
2,3,4,5-Tetrahydrodipicolinate <=> (2S,4S)-4-Hydroxy-2,3,4,5-tetrahydrodipicolinate. 2,3,4,5-Tetrahydrodipicolinate + NADP+ + H2O <=> (2S,4S)-4-Hydroxy-2,3,4,5-tetrahydrodipicolinate + NADPH + H+ (R04199, EC 1.17.1.8). Catalysed by 4-hydroxy-tetrahydrodipicolinate reductase: dapB.
Protoanemonin <=> cis-Acetylacrylate. Protoanemonin + H2O <=> cis-Acetylacrylate (R05510, EC 3.1.1.45). Catalysed by carboxymethylenebutenolidase: HAP28_04020.
2,3,4,5-Tetrahydrodipicolinate <=> N-Succinyl-2-L-amino-6-oxoheptanedioate. Succinyl-CoA + 2,3,4,5-Tetrahydrodipicolinate + H2O <=> CoA + N-Succinyl-2-L-amino-6-oxoheptanedioate (R04365, EC 2.3.1.117). Catalysed by 2,3,4,5-tetrahydropyridine-2,6-dicarboxylate N-succinyltransferase: dapD (HAP28_05795).
cis-4-Carboxymethylenebut-2-en-4-olide <=> 2-Maleylacetate. cis-4-Carboxymethylenebut-2-en-4-olide + H2O <=> 2-Maleylacetate (R03893, EC 3.1.1.45). Catalysed by carboxymethylenebutenolidase: HAP28_04020.
trans-3-Chloro-2-propene-1-ol <=> trans-3-Chloroallyl aldehyde. trans-3-Chloro-2-propene-1-ol + NAD+ <=> trans-3-Chloroallyl aldehyde + NADH + H+ (R05233, EC 1.1.1.1). Catalysed by acetaldehyde dehydrogenase / alcohol dehydrogenase: adhE.
cis-3-Chloro-2-propene-1-ol <=> cis-3-Chloroallyl aldehyde. cis-3-Chloro-2-propene-1-ol + NAD+ <=> cis-3-Chloroallyl aldehyde + NADH + H+ (R05234, EC 1.1.1.1). Catalysed by acetaldehyde dehydrogenase / alcohol dehydrogenase: adhE.
Benzoylacetyl-CoA <=> Benzoyl-CoA. Benzoylacetyl-CoA + CoA <=> Benzoyl-CoA + Acetyl-CoA (R05506, EC 2.3.1.16). Catalysed by acetyl-CoA acyltransferase: fadI, fadA.
4-Chlorocatechol <=> 3-Chloro-cis,cis-muconate. 4-Chlorocatechol + Oxygen <=> 3-Chloro-cis,cis-muconate (R04258, EC 1.13.11.1). Catalysed by catechol 1,2-dioxygenase: catA.
cis-2-Chloro-4-carboxymethylenebut-2-en-1,4-olide <=> 2-Chloromaleylacetate. cis-2-Chloro-4-carboxymethylenebut-2-en-1,4-olide + H2O <=> 2-Chloromaleylacetate (R05511, EC 3.1.1.45). Catalysed by carboxymethylenebutenolidase: HAP28_04020.
trans-4-Carboxymethylenebut-2-en-4-olide <=> 2-Maleylacetate. trans-4-Carboxymethylenebut-2-en-4-olide + H2O <=> 2-Maleylacetate (R06838, EC 3.1.1.45). Catalysed by carboxymethylenebutenolidase: HAP28_04020.
D-Mannonate <=> 2-Dehydro-3-deoxy-D-gluconate. D-Mannonate <=> 2-Dehydro-3-deoxy-D-gluconate + H2O (R05606, EC 4.2.1.8). Catalysed by mannonate dehydratase: rspA (HAP28_11745).
2,5-Dichloro-carboxymethylenebut-2-en-4-olide <=> 2,5-Dichloro-4-oxohex-2-enedioate. 2,5-Dichloro-carboxymethylenebut-2-en-4-olide + H2O <=> 2,5-Dichloro-4-oxohex-2-enedioate (R06835, EC 3.1.1.45). Catalysed by carboxymethylenebutenolidase: HAP28_04020.
1-Hydroxymethylnaphthalene <=> 1-Naphthaldehyde. 1-Hydroxymethylnaphthalene + NAD+ <=> 1-Naphthaldehyde + NADH + H+ (R06917, EC 1.1.1.1). Catalysed by acetaldehyde dehydrogenase / alcohol dehydrogenase: adhE.
(2-Naphthyl)methanol <=> 2-Naphthaldehyde. (2-Naphthyl)methanol + NAD+ <=> 2-Naphthaldehyde + NADH + H+ (R06927, EC 1.1.1.1). Catalysed by acetaldehyde dehydrogenase / alcohol dehydrogenase: adhE.
3-Hydroxy-5-oxohexanoate <=> 3-Hydroxy-5-oxohexanoyl-CoA. 3-Hydroxy-5-oxohexanoate + Acetyl-CoA <=> 3-Hydroxy-5-oxohexanoyl-CoA + Acetate (R07832, EC 2.8.3.8). Catalysed by acetate CoA/acetoacetate CoA-transferase alpha subunit: atoD (HAP28_16975).
Trinitrotoluene <=> 4-Hydroxylamino-2,6-dinitrotoluene. Trinitrotoluene + 2 NADPH + 2 H+ <=> 4-Hydroxylamino-2,6-dinitrotoluene + 2 NADP+ + H2O (R08014, EC 1.-.-.-). Catalysed by nitroreductase: nfsA (HAP28_08905); nitroreductase / dihydropteridine reductase: nfsB (HAP28_07395).
2,4-Diamino-6-nitrotoluene <=> 2,4-Diamino-6-hydroxylaminotoluene (R08034, EC 1.12.99.6). Catalysed by hydrogenase small subunit: hybO (HAP28_04035).
Trinitrotoluene <=> 4-Hydroxylamino-2,6-dinitrotoluene. Trinitrotoluene + 2 NADH + 2 H+ <=> 4-Hydroxylamino-2,6-dinitrotoluene + 2 NAD+ + H2O (R08017, EC 1.-.-.-). Catalysed by nitroreductase: nfsA; nitroreductase / dihydropteridine reductase: nfsB.
Trinitrotoluene <=> 2-Hydroxylamino-4,6-dinitrotoluene. Trinitrotoluene + 2 NADH + 2 H+ <=> 2-Hydroxylamino-4,6-dinitrotoluene + 2 NAD+ + H2O (R08042, EC 1.-.-.-). Catalysed by nitroreductase: nfsA; nitroreductase / dihydropteridine reductase: nfsB.
Nerol <=> cis-Citral. Nerol + NADP+ <=> cis-Citral + NADPH + H+ (R08083, EC 1.1.1.183). Catalysed by alcohol/geraniol dehydrogenase (NADP+): HAP28_21875.
2-Fluorobenzoate <=> 2-Fluorocyclohexadiene-cis,cis-1,2-diol-1-carboxylate. 2-Fluorobenzoate + NADH + H+ + Oxygen <=> 2-Fluorocyclohexadiene-cis,cis-1,2-diol-1-carboxylate + NAD+ (R08100, EC 1.14.12.10). Catalysed by benzoate/toluate 1,2-dioxygenase subunit beta: benB.
2-Fluorobenzoate <=> 6-Fluorocyclohexadiene-cis,cis-1,2-diol-1-carboxylate. 2-Fluorobenzoate + NADH + H+ + Oxygen <=> 6-Fluorocyclohexadiene-cis,cis-1,2-diol-1-carboxylate + NAD+ (R08101, EC 1.14.12.10). Catalysed by benzoate/toluate 1,2-dioxygenase subunit beta: benB.
3-Fluorocatechol <=> 2-Fluoro-cis,cis-muconate. 3-Fluorocatechol + Oxygen <=> 2-Fluoro-cis,cis-muconate (R08114, EC 1.13.11.1). Catalysed by catechol 1,2-dioxygenase: catA.
5-Fluoromuconolactone <=> 2-Maleylacetate. 5-Fluoromuconolactone + H2O <=> 2-Maleylacetate + Hydrofluoric acid (R08120, EC 3.1.1.45). Catalysed by carboxymethylenebutenolidase: HAP28_04020.
4-Fluorocatechol <=> 3-Fluoro-cis,cis-muconate. 4-Fluorocatechol + Oxygen <=> 3-Fluoro-cis,cis-muconate (R08115, EC 1.13.11.1). Catalysed by catechol 1,2-dioxygenase: catA.
4-Fluoromuconolactone <=> 2-Maleylacetate. 4-Fluoromuconolactone + H2O <=> 2-Maleylacetate + Hydrofluoric acid (R08121, EC 3.1.1.45). Catalysed by carboxymethylenebutenolidase: HAP28_04020.
3-Fluorobenzoate <=> 3-Fluorocyclohexadiene-cis,cis-1,2-diol-1-carboxylate. 3-Fluorobenzoate + NADH + Oxygen + H+ <=> 3-Fluorocyclohexadiene-cis,cis-1,2-diol-1-carboxylate + NAD+ (R08108, EC 1.14.12.10). Catalysed by benzoate/toluate 1,2-dioxygenase subunit beta: benB.
3-Fluorobenzoate <=> 5-Fluorocyclohexadiene-cis,cis-1,2-diol-1-carboxylate. 3-Fluorobenzoate + NADH + H+ + Oxygen <=> 5-Fluorocyclohexadiene-cis,cis-1,2-diol-1-carboxylate + NAD+ (R08109, EC 1.14.12.10). Catalysed by benzoate/toluate 1,2-dioxygenase subunit beta: benB.
4-Fluorobenzoate <=> 4-Fluorocyclohexadiene-cis,cis-1,2-diol-1-carboxylate. 4-Fluorobenzoate + NADH + H+ + Oxygen <=> 4-Fluorocyclohexadiene-cis,cis-1,2-diol-1-carboxylate + NAD+ (R08110, EC 1.14.12.10). Catalysed by benzoate/toluate 1,2-dioxygenase subunit beta: benB.
Tetrachlorocatechol <=> Tetrachloro-cis,cis-muconate. Tetrachlorocatechol + Oxygen <=> Tetrachloro-cis,cis-muconate (R09134, EC 1.13.11.1). Catalysed by catechol 1,2-dioxygenase: catA.
2,3,5-Trichlorodienelactone <=> 2,3,5-Trichloromaleylacetate. 2,3,5-Trichlorodienelactone + H2O <=> 2,3,5-Trichloromaleylacetate (R09136, EC 3.1.1.45). Catalysed by carboxymethylenebutenolidase: HAP28_04020.
3-Chloro-2-methyldienelactone <=> 3-Chloro-2-methylmaleylacetate. 3-Chloro-2-methyldienelactone + H2O <=> 3-Chloro-2-methylmaleylacetate (R09220, EC 3.1.1.45). Catalysed by carboxymethylenebutenolidase: HAP28_04020.
2-Chloro-5-methyl-cis-dienelactone <=> 2-Chloro-5-methylmaleylacetate. 2-Chloro-5-methyl-cis-dienelactone + H2O <=> 2-Chloro-5-methylmaleylacetate (R09222, EC 3.1.1.45). Catalysed by carboxymethylenebutenolidase: HAP28_04020.
Methanesulfonic acid <=> Sulfite. Methanesulfonic acid + Reduced FMN + Oxygen <=> FMN + Sulfite + H2O + Formaldehyde (R10206, EC 1.14.14.34, 1.14.14.5). Catalysed by FMN reductase: ssuE (HAP28_09350); alkanesulfonate monooxygenase: ssuD (HAP28_09340).
2-Amino-2-deoxy-D-gluconate <=> D-Glucosaminate-6-phosphate. 2-Amino-2-deoxy-D-gluconate + Protein N(pi)-phospho-L-histidine <=> D-Glucosaminate-6-phosphate + Protein histidine (R10407, EC 2.7.1.203). Catalysed by D-glucosaminate PTS system EIIC component: HAP28_00265; D-glucosaminate PTS system EIID component: HAP28_00270.
D-Glucosaminate-6-phosphate <=> 2-Dehydro-3-deoxy-6-phospho-D-gluconate. D-Glucosaminate-6-phosphate <=> 2-Dehydro-3-deoxy-6-phospho-D-gluconate + Ammonia (R10408, EC 4.3.1.29). Catalysed by D-glucosaminate-6-phosphate ammonia-lyase: dgaE (HAP28_00275).
3,24-Dioxocholest-4-en-26-oyl-CoA <=> 3-Oxochol-4-en-24-oyl-CoA. 3,24-Dioxocholest-4-en-26-oyl-CoA + CoA <=> 3-Oxochol-4-en-24-oyl-CoA + Propanoyl-CoA (R13467, EC 2.3.1.16). Catalysed by acetyl-CoA acyltransferase: fadI, fadA.
3,22-Dioxochol-4-en-24-oyl-CoA <=> 3-Oxopregnene-20-carboxyl-CoA. 3,22-Dioxochol-4-en-24-oyl-CoA + CoA <=> 3-Oxopregnene-20-carboxyl-CoA + Acetyl-CoA (R13471, EC 2.3.1.16). Catalysed by acetyl-CoA acyltransferase: fadI, fadA.
3-[(3aS,4S,5R,7aS)-5-Hydroxy-7a-methyl-1-oxooctahydro-1H-inden-4-yl]-3-oxopropanoyl-CoA <=> (3aS,4S,5R,7aS)-5-Hydroxy-7a-methyl-1-oxooctahydro-1H-indene-4-carboxyl-CoA + Acetyl-CoA. 3-[(3aS,4S,5R,7aS)-5-Hydroxy-7a-methyl-1-oxooctahydro-1H-inden-4-yl]-3-oxopropanoyl-CoA + CoA <=> (3aS,4S,5R,7aS)-5-Hydroxy-7a-methyl-1-oxooctahydro-1H-indene-4-carboxyl-CoA + Acetyl-CoA (R13479, EC 2.3.1.16). Catalysed by acetyl-CoA acyltransferase: fadI, fadA.
9-Carboxy-6-methyl-3,7-dioxononanoyl-CoA <=> 7-Carboxy-4-methyl-5-oxoheptanoyl-CoA. 9-Carboxy-6-methyl-3,7-dioxononanoyl-CoA + CoA <=> 7-Carboxy-4-methyl-5-oxoheptanoyl-CoA + Acetyl-CoA (R13483, EC 2.3.1.16). Catalysed by acetyl-CoA acyltransferase: fadI, fadA.

[Other genes on the map]
fdx (HAP28_18760): ferredoxin, 2Fe-2S [K04755]

Name of this pathway: Microbial metabolism in diverse environments - Citrobacter sp. Y3
KEGG pathway ciy01120

[Modules complete in this genome]
Pentose phosphate pathway (Pentose phosphate cycle) (M00004)
Pentose phosphate pathway, oxidative phase, glucose-6P => ribulose-5P (M00006)
Pentose phosphate pathway, non-oxidative phase, fructose-6P => ribose-5P (M00007)
Entner-Doudoroff pathway, glucose-6P => glyceraldehyde-3P + pyruvate (M00008)
Assimilatory sulfate reduction, sulfate => H2S (M00176)
Dissimilatory nitrate reduction, nitrate => ammonia (M00530)
Benzoate degradation, benzoate => catechol / methylbenzoate => methylcatechol (M00551)
Catechol ortho-cleavage, catechol => 3-oxoadipate (M00568)
Phosphate acetyltransferase-acetate kinase pathway, acetyl-CoA => acetate (M00579)
CAM (Crassulacean acid metabolism), dark (M00168)
Lysine degradation, bacteria, L-lysine => succinate (M00956)
Methylcitrate cycle (M00982)
